L-methionine degradation II in an organism or community that the file does not name
Subsystem of SRR22360832_bin.28 (ParkinsonLab/Chicken_microbiome), a genome-scale metabolic model of an organism or community that the file does not name. It holds 4 reactions and 1 gene.

- H2O + L-Methionine => NH3 + MTTL + 2-Oxobutyrate in the cytosol. L-methionine methanethiol-lyase (deaminating;2-oxobutanoate-forming) (EC 4.4.1.11), encoded by k141_96335_18388_19641.
- H2O + Selenomethionine <=> NH3 + 2-Oxobutyrate + Methaneselenol in the cytosol. Selenomethionine methanethiol-lyase (deaminating) (EC 4.4.1.11), encoded by k141_96335_18388_19641.
- L-Methionine <=> MTTL + 2-Aminobut-2-enoate in the cytosol. L-methionine methanethiol-lyase (EC 4.4.1.11), encoded by k141_96335_18388_19641.
- H2O + 2-Aminobut-2-enoate => NH3 + 2-Oxobutyrate in the cytosol. 2-Aminobut-2-enoate aminohydrolase (spontaneous) (EC 4.4.1.11), encoded by k141_96335_18388_19641.